Butanoate metabolism - Francisella tularensis subsp. holarctica VT68
KEGG pathway ftv00650
Organism: Francisella tularensis subsp. holarctica VT68 (Prokaryotes > Bacteria > other Gammaproteobacteria > Francisella)
Genes are placed on KEGG's reference pathway by orthology. The organism may not use every step.
Class: Metabolism > Carbohydrate metabolism

Reactions
  Acetoacetate <=> (R)-3-Hydroxybutanoate. (R)-3-Hydroxybutanoate + NAD+ <=> Acetoacetate + NADH + H+ (R01361, EC 1.1.1.30). Catalysed by 3-hydroxybutyrate dehydrogenase: CH67_1656.
  Acetoacetate => Acetone. Acetoacetate <=> Acetone + CO2 (R01366, EC 4.1.1.4). Catalysed by acetoacetate decarboxylase: CH67_1654.
  L-Glutamate => 4-Aminobutanoate. L-Glutamate <=> 4-Aminobutanoate + CO2 (R00261, EC 4.1.1.15). Catalysed by glutamate decarboxylase: CH67_133.
  Succinate <=> Fumarate. Quinone + Succinate <=> Hydroquinone + Fumarate (R02164, EC 1.3.5.1). Catalysed by succinate dehydrogenase flavoprotein subunit: sdhA (CH67_55); succinate dehydrogenase iron-sulfur subunit: CH67_54; succinate dehydrogenase cytochrome b subunit: sdhC (CH67_57); succinate dehydrogenase membrane anchor subunit: sdhD (CH67_56).
  Pyruvate => (S)-2-Acetolactate. (S)-2-Acetolactate + CO2 <=> 2 Pyruvate (R00226, EC 2.2.1.6). Catalysed by acetolactate synthase I/II/III large subunit: CH67_1250; acetolactate synthase I/III small subunit: CH67_1252.
  (S)-3-Hydroxybutanoyl-CoA <=> Acetoacetyl-CoA. (S)-3-Hydroxybutanoyl-CoA + NAD+ <=> Acetoacetyl-CoA + NADH + H+ (R01975, EC 1.1.1.35). Catalysed by 3-hydroxyacyl-CoA dehydrogenase: CH67_897.
